AGORA2 Escherichia coli CB7326: Others
Organism: Escherichia coli CB7326
6 reactions and 8 genes.

reaction | equation | compartment | EC | gene rule | PMID
Carnityl-CoA dehydratse | L-Carnitinyl-CoA <=> crotonobetainyl-CoA + H2O | cytosol | 4.2.1.149 | WP_001303785.1 or ECCB7326_RS00085 | -
2,3-dihydroxybenzoate adenylate synthase | 2,3-Dihydroxybenzoate + ATP + H+ => (2,3-Dihydroxybenzoyl)adenylate + Diphosphate | cytosol | 2.7.7.58 | ECCB7326_RS03225 | -
Protein arginine iminohydrolase | L-Arginyl-Protein + H2O + H+ <=> Ammonium + Protein L-citrulline | cytosol | - | ECCB7326_RS02865 | -
NADPH protein-disulfide oxidoreductase | NADP+ + Protein dithiol <=> H+ + NADPH + Protein disulfide | cytosol | - | ECCB7326_RS26370 | -
triphosphoribosyl-dephospho-CoA synthase | ATP + Dephospho-CoA + H+ <=> Adenine + 2-(5-triphosphoribosyl)-3-dephospho-CoA | cytosol | - | WP_001295473.1 or ECCB7326_RS17330 | -
Peptide-methionine thioredoxin-disulfide S-oxidoreductase | H2O + Peptide-L-methionine + Oxidized thioredoxin <=> Peptide-L-methionine (R)-S-oxide + Reduced thioredoxin | cytosol | - | ECCB7326_RS12395 | -